Model Exported from COBRA Toolbox (emilpaulitz/PCM): MetaCyc:L-arginine biosynthesis II (acetyl cycle)
Organism: an organism or community that the file does not name
16 reactions and 10 genes.

reaction | equation | compartment | EC | gene rule | PMID
CBPS_h: CBP synthase | H2O, water + 2 Adenosine 5-triphosphate + Glutamine + Bicarbonate => 2 Adenosine 5-diphosphate + Orthophosphate + Glutamate + 2 H+, proton + Carbamoyl phosphate | chloroplast | 6.3.5.5 | ATCol_0_1G36130 and ATCol_0_3G35660 | -
R02649_REV: ATP:N-acetyl-L-glutamate 5-phosphotransferase (reversible) | Adenosine 5-diphosphate + N-Acetyl-L-glutamate 5-phosphate => Adenosine 5-triphosphate + H+, proton + N-Acetyl-L-glutamate | chloroplast | 2.7.2.8 | ATCol_0_3G51270 | -
GlnS_h: Gln synthetase | Adenosine 5-triphosphate + Glutamate + Ammonia => Adenosine 5-diphosphate + Orthophosphate + Glutamine + H+, proton | chloroplast | 6.3.1.2 | ATCol_0_5G34880 | -
R00259: acetyl-CoA:L-glutamate N-acetyltransferase | [FA0705] CoA 2:0 [Acetyl coenzyme A] + Glutamate + H+, proton => N-Acetyl-L-glutamate + CoA | chloroplast | - | ATCol_0_4G48570 | -
R00259_REV: acetyl-CoA:L-glutamate N-acetyltransferase (reversible) | N-Acetyl-L-glutamate + CoA => [FA0705] CoA 2:0 [Acetyl coenzyme A] + Glutamate + H+, proton | chloroplast | - | ATCol_0_4G48570 | -
R02282: N2-Acetyl-L-ornithine:L-glutamate N-acetyltransferase | Glutamate + H+, proton + N-Acetylornithine => L-Ornithine + N-Acetyl-L-glutamate | chloroplast | 2.3.1.35 | - | -
R01398: Carbamoyl-phosphate:L-ornithine carbamoyltransferase | L-Ornithine + Carbamoyl phosphate => Orthophosphate + L-Citrulline | chloroplast | 2.1.3.3 | ATCol_0_1G66160 | -
R01398_REV: Carbamoyl-phosphate:L-ornithine carbamoyltransferase (reversible) | Orthophosphate + L-Citrulline => L-Ornithine + Carbamoyl phosphate | chloroplast | 2.1.3.3 | ATCol_0_1G66160 | -
R01954: L-Citrulline:L-aspartate ligase (AMP-forming) | Adenosine 5-triphosphate + Aspartate + L-Citrulline => Adenosine 5-monophosphate + Diphosphate, Pyrophosphate + N-(L-Arginino)succinate | chloroplast | 6.3.4.5 | ATCol_0_4G36200 | -
R01086: 2-(Nomega-L-arginino)succinate arginine-lyase (fumarate-forming) | N-(L-Arginino)succinate => L-Arginine + 2 H+, proton + Fumarate | chloroplast | 4.3.2.1 | ATCol_0_5G18740 | -
R01086_REV: 2-(Nomega-L-arginino)succinate arginine-lyase (fumarate-forming) (reversible) | L-Arginine + 2 H+, proton + Fumarate => N-(L-Arginino)succinate | chloroplast | 4.3.2.1 | ATCol_0_5G18740 | -
R02283: N2-Acetyl-L-ornithine:2-oxoglutarate aminotransferase | alpha-Ketoglutarate, 2-Oxoglutarate + H+, proton + N-Acetylornithine => Glutamate + N-Acetyl-L-glutamate 5-semialdehyde | chloroplast | 2.6.1.11 | ATCol_0_1G71000 | -
R02283_REV: N2-Acetyl-L-ornithine:2-oxoglutarate aminotransferase (reversible) | Glutamate + N-Acetyl-L-glutamate 5-semialdehyde => alpha-Ketoglutarate, 2-Oxoglutarate + H+, proton + N-Acetylornithine | chloroplast | 2.6.1.11 | ATCol_0_1G71000 | -
R02649: ATP:N-acetyl-L-glutamate 5-phosphotransferase | Adenosine 5-triphosphate + H+, proton + N-Acetyl-L-glutamate => Adenosine 5-diphosphate + N-Acetyl-L-glutamate 5-phosphate | chloroplast | 2.7.2.8 | ATCol_0_3G51270 | -
R03443_REV: N-acetyl-L-glutamate-5-semialdehyde:NADP+ 5-oxidoreductase (phosphrylating) (reversible) | NADPH + N-Acetyl-L-glutamate 5-phosphate => NADP+ + Orthophosphate + H+, proton + N-Acetyl-L-glutamate 5-semialdehyde | chloroplast | 1.2.1.38 | ATCol_0_2G25780 | -
R03443: N-acetyl-L-glutamate-5-semialdehyde:NADP+ 5-oxidoreductase (phosphrylating) | NADP+ + Orthophosphate + H+, proton + N-Acetyl-L-glutamate 5-semialdehyde => NADPH + N-Acetyl-L-glutamate 5-phosphate | chloroplast | 1.2.1.38 | ATCol_0_2G25780 | -